One subsystem of P_copri_DSM18205 (cumbof/muODE), a genome-scale metabolic model of an organism or community that the file does not name: 25 reactions and 4 genes.

- CoA + 3-Oxoadipyl-CoA => Acetyl-CoA + Succinyl-CoA in the cytosol. Succinyl-CoA:acetyl-CoA C-acyltransferase (EC 2.3.1.16, 2.3.1.9), encoded by NZ_GG662010_1_112 or NZ_GG662010_1_115.
- 2 Acetyl-CoA <=> CoA + Acetoacetyl-CoA in the cytosol. Acetyl-CoA:acetyl-CoA C-acetyltransferase (EC 2.3.1.16, 2.3.1.9), encoded by NZ_GG662010_1_112 or NZ_GG662010_1_115.
- 2 H+ + NADPH + Acetoacetyl-CoA => NADP + 3-Hydroxybutanoyl-CoA in the cytosol. (S)-3-Hydroxybutanoyl-CoA:NADP+ oxidoreductase (EC 1.1.1.157), encoded by NZ_GG662010_1_110.
- H2O + H+ + Crotonyl-CoA <=> 3-Hydroxybutanoyl-CoA in the cytosol. rxn03874 (EC 4.2.1.150), encoded by NZ_GG662010_1_111.
- Acetyl-CoA + Propionyl-CoA <=> CoA + 2-Methylacetoacetyl-CoA in the cytosol. acetyl-CoA:propanoyl-CoA 2-C-acetyltransferase (EC 2.3.1.16, 2.3.1.9), encoded by NZ_GG662010_1_112 or NZ_GG662010_1_115.
- Acetyl-CoA + Butyryl-CoA <=> CoA + 3-Oxohexanoyl-CoA in the cytosol. butanoyl-CoA:acetyl-CoA C-butanoyltransferase (EC 2.3.1.16, 2.3.1.9), encoded by NZ_GG662010_1_112 or NZ_GG662010_1_115.
- Acetyl-CoA + Octanoyl-CoA <=> CoA + 3-Oxodecanoyl-CoA in the cytosol. Octanoyl-CoA:acetyl-CoA C-acyltransferase (EC 2.3.1.16, 2.3.1.9), encoded by NZ_GG662010_1_112 or NZ_GG662010_1_115.
- Acetyl-CoA + Myristoyl-CoA <=> CoA + 3-Oxopalmitoyl-CoA in the cytosol. myristoyl-CoA:acetylCoA C-myristoyltransferase (EC 2.3.1.16, 2.3.1.9), encoded by NZ_GG662010_1_112 or NZ_GG662010_1_115.
- Acetyl-CoA + Decanoyl-CoA <=> CoA + 3-Oxododecanoyl-CoA in the cytosol. Decanoyl-CoA:acetyl-CoA C-acyltransferase (EC 2.3.1.16, 2.3.1.9), encoded by NZ_GG662010_1_112 or NZ_GG662010_1_115.
- Acetyl-CoA + Hexanoyl-CoA <=> CoA + 3-Oxooctanoyl-CoA in the cytosol. Hexanoyl-CoA:acetyl-CoA C-acyltransferase (EC 2.3.1.16, 2.3.1.9), encoded by NZ_GG662010_1_112 or NZ_GG662010_1_115.
- CoA + Benzoyl acetyl-CoA <=> H+ + Acetyl-CoA + Benzoyl-CoA in the cytosol. rxn03796 (EC 2.3.1.16, 2.3.1.9), encoded by NZ_GG662010_1_112 or NZ_GG662010_1_115.
- Acetyl-CoA + Acyl-CoA <=> CoA + 3-Oxoacyl-CoA in the cytosol. Acyl-CoA:acetyl-CoA C-acyltransferase (EC 2.3.1.16, 2.3.1.9), encoded by NZ_GG662010_1_112 or NZ_GG662010_1_115.
- Acetyl-CoA + Lauroyl-CoA <=> CoA + 3-Oxotetradecanoyl-CoA in the cytosol. Lauroyl-CoA:acetyl-CoA C-acyltransferase (EC 2.3.1.16, 2.3.1.9), encoded by NZ_GG662010_1_112 or NZ_GG662010_1_115.
- Acetyl-CoA + OPC6-CoA <=> CoA + 3-Oxo-OPC8-CoA in the cytosol. rxn07681 (EC 2.3.1.16, 2.3.1.9), encoded by NZ_GG662010_1_112 or NZ_GG662010_1_115.
- Acetyl-CoA + OPC4-CoA <=> CoA + 3-Oxo-OPC6-CoA in the cytosol. rxn07685 (EC 2.3.1.16, 2.3.1.9), encoded by NZ_GG662010_1_112 or NZ_GG662010_1_115.
- Acetyl-CoA + (+)-7-Isojasmonic acid CoA <=> CoA + 3-Oxo-OPC4-CoA in the cytosol. rxn07689 (EC 2.3.1.16, 2.3.1.9), encoded by NZ_GG662010_1_112 or NZ_GG662010_1_115.
- Acetyl-CoA + (4Z,7Z,10Z,13Z,16Z,19Z)-Docosahexaenoyl-CoA <=> CoA + (6Z,9Z,12Z,15Z,18Z,21Z)-3-Oxotetracosahexa-6,9,12,15,18,21-enoyl-CoA in the cytosol. rxn07727 (EC 2.3.1.16, 2.3.1.9), encoded by NZ_GG662010_1_112 or NZ_GG662010_1_115.
- Acetyl-CoA + (4Z,7Z,10Z,13Z,16Z)-Docosapentaenoyl-CoA <=> CoA + (6Z,9Z,12Z,15Z,18Z)-3-Oxotetracosapenta-6,9,12,15,18-enoyl-CoA in the cytosol. rxn07743 (EC 2.3.1.16, 2.3.1.9), encoded by NZ_GG662010_1_112 or NZ_GG662010_1_115.
- CoA + 7-Methyl-3-oxo-6-octenoyl-CoA <=> Acetyl-CoA + 5-Methylhex-4-enoyl-CoA in the cytosol. 7-methyl-3-oxo-6-octenoyl-CoA:acetyl-CoA C-acyltransferase (EC 2.3.1.16, 2.3.1.9), encoded by NZ_GG662010_1_112 or NZ_GG662010_1_115.
- CoA + 5-Methyl-3-oxo-4-hexenoyl-CoA <=> H+ + Acetyl-CoA + Dimethylacryloyl-CoA in the cytosol. 3-methylcrotonyl-CoA:acetyl-CoA C-acyltransferase (EC 2.3.1.16, 2.3.1.9), encoded by NZ_GG662010_1_112 or NZ_GG662010_1_115.
- (S)-3-Hydroxybutyryl-CoA <=> H2O + Crotonyl-CoA in the cytosol. (S)-3-Hydroxybutanoyl-CoA hydro-lyase (EC 4.2.1.150), encoded by NZ_GG662010_1_111.
- (R)-3-Hydroxybutanoyl-CoA <=> H2O + Crotonyl-CoA in the cytosol. (3R)-3-Hydroxybutanoyl-CoA hydro-lyase (EC 4.2.1.150), encoded by NZ_GG662010_1_111.
- H2O + H+ + Crotonyl-CoA <=> 3-Hydroxybutyryl-CoA in the cytosol. 3-Hydroxybutyryl-CoA-hydratase (EC 4.2.1.55), encoded by NZ_GG662010_1_111.
- CoA + 3alpha,7alpha-Dihydroxy-5beta-24-oxocholestanoyl-CoA => Propionyl-CoA + Chenodeoxyglycocholoyl-CoA in the cytosol. acetyl-CoA C-acyltransferase, putative / 3-ketoacyl-CoA thiolase, putative (EC 2.3.1.16, 2.3.1.9), encoded by NZ_GG662010_1_112 or NZ_GG662010_1_115.
- CoA + 3-Oxostearoyl-CoA => H+ + Acetyl-CoA + Palmitoyl-CoA in the cytosol. 3-ketoacyl-CoA thiolase (EC 2.3.1.16, 2.3.1.9), encoded by NZ_GG662010_1_112 or NZ_GG662010_1_115.

Genes: NZ_GG662010_1_112, NZ_GG662010_1_115, NZ_GG662010_1_111, NZ_GG662010_1_110

Subsystem: PWY-8425